Alternate carbon metabolism in Saccharomyces cerevisiae S288C
Subsystem of The Consensus Genome-Scale Metabolic Model of Yeast (cltorrealba/DC_dFBA_Zenteno), a genome-scale metabolic model of Saccharomyces cerevisiae S288C. It holds 17 reactions and 12 genes.

- D-arabinose + NAD → D-arabinono-1,4-lactone + H+ + NADH in the cytoplasm. D-arabinose 1-dehydrogenase (NAD) (EC 1.1.1.116), encoded by ARA2. PMID 17097644.
- D-arabinono-1,4-lactone + oxygen → dehydro-D-arabinono-1,4-lactone + H+ + hydrogen peroxide in the cytoplasm. D-arabinono-1,4-lactone oxidase (EC 1.1.3.37), encoded by ALO1. PMID 10508108. model.S(601,283) curated (PR #222) | rxnDirection curated (PR #227)
- H2O + S-formylglutathione → formate + glutathione + H+ in the cytoplasm. S-formylglutathione hydralase (EC 3.1.2.12), encoded by YJL068C. rxnDirection curated (PR #227)
- H2O + 2-deoxy-D-glucose 6-phosphate ⇌ phosphate + 2-deoxy-D-glucose in the cytoplasm. 2-Deoxy-D-glucose 6-phosphate phosphohydrolase (EC 3.1.3.68), encoded by DOG2 or DOG1. added after new annotation (PR #142)
- urea ⇌ H2O + Cyanamide in the cytoplasm. urea hydro-lyase (cyanamide-forming) (EC 4.2.1.69), encoded by DDI3 or DDI2. added after new annotation (PR #142)
- H2O + 4-nitrophenyl phosphate ⇌ H+ + phosphate + 4-nitrophenol in the cytoplasm. 4-nitrophenyl phosphate phosphohydrolase (EC 3.1.3.41), encoded by PHO13. added after new annotation (PR #142)
- ammonium + Acrylic acid ⇌ H2O + Acrylamide in the cytoplasm. Probable amidase (EC 3.5.1.4), encoded by AMD2. added after new annotation (PR #142)
- H2O + NAD + trans-3-Chloroallyl aldehyde ⇌ 2 H+ + NADH + trans-3-Chloroacrylic acid in the cytoplasm. Fatty aldehyde dehydrogenase HFD1 (EC 1.2.1.3), encoded by HFD1. added after new annotation (PR #142) | model.S(942,3664) curated (PR #222) | model.S(947,3664) curated (PR #222)
- H2O + NAD + cis-3-Chloroallyl aldehyde ⇌ 2 H+ + NADH + cis-3-Chloroacrylic acid in the cytoplasm. Fatty aldehyde dehydrogenase HFD1 (EC 1.2.1.3), encoded by HFD1. added after new annotation (PR #142) | model.S(942,3665) curated (PR #222) | model.S(947,3665) curated (PR #222)
- H2O + NAD + Chloroacetaldehyde ⇌ 2 H+ + NADH + Chloroacetic acid in the cytoplasm. Chloroacetaldehyde:NAD+ oxidoreductase (EC 1.2.1.3), encoded by HFD1. added after new annotation (PR #142) | model.S(601,3666) curated (PR #222)
- H2O + NAD + Perillyl aldehyde ⇌ 2 H+ + NADH + Perillic acid in the cytoplasm. Aldehyde:NAD+ oxidoreductase (EC 1.2.1.3), encoded by HFD1. added after new annotation (PR #142) | model.S(601,3667) curated (PR #222)
- H2O + methyl alpha-D-glucopyranoside ⇌ D-glucose + methanol in the cytoplasm. beta-glucosidase (methyl-alpha-D-glucoside) (EC 3.2.1.21), no gene assigned. added after the Biolog update (PR #149); seed:rxn09978;methyl alpha-D-glucopyranoside_C Source | MetaNetX ID curated (PR #220)
- D-arabinose + H+ + NADPH → NADP(+) + D-arabinitol in the cytoplasm. arabinose reductase (D-arabinose), no gene assigned. added after the Biolog update (PR #149); D-arabinose_C Source
- D-arabinose + NADP(+) → D-arabinono-1,4-lactone + H+ + NADPH in the cytoplasm. D-arabinose 1-dehydrogenase (NADP) (EC 1.1.1.117), encoded by ARA1.
- acetate + H+ + Hydroquinone → H2O + 4-hydroxyphenyl acetate in the cytoplasm. Carboxylic ester hydrolases (EC 3.1.1.-, 3.1.1.2), no gene assigned. metabolites observed in metabolomics data (PR #156)
- H+ + 3-oxopropanoate → acetaldehyde + carbon dioxide in the cytoplasm. 3-oxopropanoate carboxy-lyase (EC 4.1.1.-, 4.2.1.155), no gene assigned. metabolites observed in metabolomics data (PR #156)
- ATP + D-ribulose ⇌ ADP + D-ribulose 5-phosphate + H+ in the cytoplasm. D-ribulokinase (EC 2.7.1.47), encoded by YDR109C. New rxns from databases curation (PR #304)

Genes: ALO1, ARA2, ARA1, YJL068C, DOG2, DOG1, DDI3, DDI2, PHO13, AMD2, HFD1, YDR109C